SRR9274745.asm1 (Gibbons-Lab/2021_microbiome_course_data): Lysine metabolism
Organism: an organism or community that the file does not name
5 reactions and 4 genes.
The model file names no subsystems; reactions are grouped by the subsystem or pathway that their identifiers have in BiGG, VMH, KEGG or MetaCyc, so a group may be only a fragment of its pathway.

1. L-aminoadipate-semialdehyde dehydrogenase (NADH), EC 1.2.1.31
   L 2 Aminoadipate 6 semialdehyde + H2O + Nicotinamide adenine dinucleotide => L 2 Aminoadipate + 2 H+ + Nicotinamide adenine dinucleotide - reduced  (cytosol)
   Rhea 12308, 12309; KEGG R03102; MetaNetX MNXR95158

2. 2 aminoadipate transaminase, EC 2.6.1.39
   2 Oxoadipate + L-Glutamate <=> L 2 Aminoadipate + 2-Oxoglutarate  (cytosol)
   Genes: k141_20_20 or k141_66_150 or k141_6_48
   Rhea 12601, 12602; KEGG R01939; MetaNetX MNXR95160

3. 5-aminopentanoate:2-oxoglutarate aminotransferase, EC 2.6.1.48
   5-Aminopentanoate + 2-Oxoglutarate <=> L-Glutamate + 5-Oxopentanoate  (cytosol)
   Rhea 10212, 10213; KEGG R02274; MetaNetX MNXR95904

4. Glutarate-semialdehyde:NAD+ oxidoreductase, EC 1.2.1.20
   H2O + Nicotinamide adenine dinucleotide + 5-Oxopentanoate <=> Glutarate + 2 H+ + Nicotinamide adenine dinucleotide - reduced  (cytosol)
   Rhea 12064, 12065; KEGG R02401; MetaNetX MNXR102248

5. Glutaryl-CoA synthetase, EC 6.2.1.6
   ATP + Coenzyme A + Glutarate => ADP + Glutaryl-CoA mitochondria + Phosphate  (cytosol)
   Genes: k141_6_28
   Rhea 14169, 14170; KEGG R02402; MetaNetX MNXR100212

Genes: k141_20_20, k141_66_150, k141_6_48, k141_6_28